Cardiolipin Biosynthesis CL(13:0/15:0/i-15:0/i-15:0) (SMP0226089)

Organism: Homo sapiens
Category: Metabolite Pathway / Metabolic

Summary:
Cardiolipin (CL) is an important component of the inner mitochondrial membrane where it constitutes about 20% of the total lipid composition. It is essential for the optimal function of numerous enzymes that are involved in mitochondrial energy metabolism (Wikipedia). Cardiolipin biosynthesis occurs mainly in the mitochondria, but there also exists an alternative synthesis route for CDP-diacylglycerol that takes place in the endoplasmic reticulum. This second route may supplement this pathway. All membrane-localized enzymes are coloured dark green in the image. First, dihydroxyacetone phosphate (or glycerone phosphate) from glycolysis is used by the cytosolic enzyme glycerol-3-phosphate dehydrogenase [NAD(+)] to synthesize sn-glycerol 3-phosphate. Second, the mitochondrial outer membrane enzyme glycerol-3-phosphate acyltransferase esterifies an acyl-group to the sn-1 position of sn-glycerol 3-phosphate to form 1-acyl-sn-glycerol 3-phosphate (lysophosphatidic acid or LPA). Third, the enzyme 1-acyl-sn-glycerol-3-phosphate acyltransferase converts LPA into phosphatidic acid (PA or 1,2-diacyl-sn-glycerol 3-phosphate) by esterifying an acyl-group to the sn-2 position of the glycerol backbone. PA is then transferred to the inner mitochondrial membrane to continue cardiolipin synthesis. Fourth, magnesium-dependent phosphatidate cytidylyltransferase catalyzes the conversion of PA into CDP-diacylglycerol. Fifth, CDP-diacylglycerol--glycerol-3-phosphate 3-phosphatidyltransferase synthesizes phosphatidylglycerophosphate (PGP). Sixth, phosphatidylglycerophosphatase and protein-tyrosine phosphatase dephosphorylates PGP to form phosphatidylglycerol (PG). Last, cardiolipin synthase catalyzes the synthesis of cardiolipin by transferring a phosphatidyl group from a second CDP-diacylglycerol to PG. It requires a divalent metal cation cofactor.

Reactions among these elements:
1. Dihydroxyacetone phosphate + NADH => Glycerol 3-phosphate + NAD; enzyme: Glycerol-3-phosphate dehydrogenase [NAD(+)], cytoplasmic (GPD1)

Proteins:
Glycerol-3-phosphate dehydrogenase [NAD(+)], cytoplasmic (GPD1, P21695); 1-Acyl-sn-glycerol-3-phosphate acyltransferase epsilon (AGPAT5, Q9NUQ2); Phosphatidate cytidylyltransferase 2 (CDS2, O95674); CDP-diacylglycerol--glycerol-3-phosphate 3-phosphatidyltransferase, mitochondrial (PGS1, Q32NB8); Phosphatidylglycerophosphatase and protein-tyrosine phosphatase 1 (PTPMT1, Q8WUK0); Cardiolipin synthase (CRLS1, Q9UJA2); Glycerol-3-phosphate acyltransferase

Genes in the diagram:
GPAM

Metabolites:
CDP-DG(i-15:0/i-15:0); Coenzyme A; Cytidine monophosphate; Cytidine triphosphate; Dihydroxyacetone phosphate; Glycerol 3-phosphate; Hydrogen Ion; NAD; NADH; Pentadecanoyl-CoA; PG(16:0/16:0); Phosphate; Pyrophosphate; Tridecanoyl-CoA; Water

References:
PMID 16678169, PMID 21173190, PMID 22409430, PMID 18238778, PMID 24549054, PMID 7772607, PMID 14702039, PMID 17974005